Pathway: Methane metabolism - Listeria monocytogenes 10403S (serotype 1/2a)
KEGG pathway lmt00680
Organism: Listeria monocytogenes 10403S (serotype 1/2a) (Prokaryotes > Bacteria > Bacilli > Listeria)
Derived from the reference map by orthology, which does not show that the pathway is active here.
Class: Metabolism > Energy metabolism

[Serine biosynthesis, glycerate-3P => serine (module M00020, partly present)]
1) 3-Phospho-D-glycerate => 3-Phosphonooxypyruvate. 3-Phospho-D-glycerate + NAD+ <=> 3-Phosphonooxypyruvate + NADH + H+ (R01513, EC 1.1.1.95). Catalysed by D-3-phosphoglycerate dehydrogenase / 2-oxoglutarate reductase: LMRG_02985.
2) 3-Phosphonooxypyruvate => O-Phospho-L-serine. O-Phospho-L-serine + 2-Oxoglutarate <=> 3-Phosphonooxypyruvate + L-Glutamate (R04173, EC 2.6.1.52). Catalysed by phosphoserine aminotransferase: LMRG_01873.
3) O-Phospho-L-serine => L-Serine. Reaction R00582. No gene is listed for this step.

[Formaldehyde assimilation, ribulose monophosphate pathway (module M00345, partly present)]
1) D-Ribulose 5-phosphate + Formaldehyde => D-arabino-Hex-3-ulose 6-phosphate. Reaction R05338. No gene is listed for this step.
2) D-arabino-Hex-3-ulose 6-phosphate => D-Fructose 6-phosphate. Reaction R05339. No gene is listed for this step.
3) D-Fructose 6-phosphate => D-Fructose 1,6-bisphosphate. ATP + D-Fructose 6-phosphate <=> ADP + D-Fructose 1,6-bisphosphate (R00756, EC 2.7.1.11). Catalysed by 6-phosphofructokinase 1: LMRG_01396.
4) D-Fructose 1,6-bisphosphate <=> D-Glyceraldehyde 3-phosphate. D-Fructose 1,6-bisphosphate <=> Glycerone phosphate + D-Glyceraldehyde 3-phosphate (R01068, EC 4.1.2.13). Catalysed by fructose-bisphosphate aldolase, class II: LMRG_02807, LMRG_02806, LMRG_00050.

[Further reactions]
- Glycine => L-Serine. 5,10-Methylenetetrahydrofolate + Glycine + H2O <=> Tetrahydrofolate + L-Serine (R00945, EC 2.1.2.1). Catalysed by glycine hydroxymethyltransferase: LMRG_01708.
- 2-Phospho-D-glycerate <=> Phosphoenolpyruvate. 2-Phospho-D-glycerate <=> Phosphoenolpyruvate + H2O (R00658, EC 4.2.1.11). Catalysed by enolase 1/2/3: LMRG_01793.
- Acetate <=> Acetyl phosphate. ATP + Acetate <=> ADP + Acetyl phosphate (R00315, EC 2.7.2.1). Catalysed by acetate kinase: LMRG_00611, LMRG_01386.
- Acetyl phosphate <=> Acetyl-CoA. Acetyl-CoA + Orthophosphate <=> CoA + Acetyl phosphate (R00230, EC 2.3.1.8). Catalysed by phosphate acetyltransferase: LMRG_01256.
- Acetate <=> Acetyl-CoA. ATP + Acetate + CoA <=> AMP + Diphosphate + Acetyl-CoA (R00235, EC 6.2.1.1). Catalysed by acetyl-CoA synthetase: LMRG_01976.
- D-Fructose 1,6-bisphosphate => D-Fructose 6-phosphate. D-Fructose 1,6-bisphosphate + H2O <=> D-Fructose 6-phosphate + Orthophosphate (R00762, EC 3.1.3.11). Catalysed by fructose-1,6-bisphosphatase III: LMRG_02253.
- L-Serine => 5,10-Methylenetetrahydromethanopterin. L-Serine + 5,6,7,8-Tetrahydromethanopterin <=> 5,10-Methylenetetrahydromethanopterin + Glycine + H2O (R09099, EC 2.1.2.1). Catalysed by glycine hydroxymethyltransferase: LMRG_01708.
- 2-Phospho-D-glycerate <=> 3-Phospho-D-glycerate (R01518, EC 5.4.2.11, 5.4.2.12). Catalysed by 2,3-bisphosphoglycerate-dependent phosphoglycerate mutase: LMRG_01627; 2,3-bisphosphoglycerate-independent phosphoglycerate mutase: LMRG_01792.
- Formate => CO2. Formate + NAD+ <=> H+ + CO2 + NADH (R00519, EC 1.17.1.9). Catalysed by formate dehydrogenase major subunit: LMRG_02681.
